Pathway: Metabolic pathways - Acidiphilium cryptum (part 1 of 8)
KEGG pathway acr01100
Organism: Acidiphilium cryptum (Prokaryotes > Bacteria > Alphaproteobacteria > Acidiphilium)
Projected from a reference pathway through KEGG orthologs, so not all of it need apply to this organism.
Class: Pathway map

Fatty acid biosynthesis, elongation (module M00083, complete in this genome):
1) Acetyl-[acyl-carrier protein] + Malonyl-[acyl-carrier protein] <=> Acetoacetyl-[acp]. Acetyl-[acyl-carrier protein] + Malonyl-[acyl-carrier protein] <=> Acetoacetyl-[acp] + CO2 + Acyl-carrier protein (R04355, EC 2.3.1.179). Catalysed by 3-oxoacyl-[acyl-carrier-protein] synthase II: Acry_1528.
2) Acetoacetyl-[acp] <=> (3R)-3-Hydroxybutanoyl-[acyl-carrier protein]. (3R)-3-Hydroxybutanoyl-[acyl-carrier protein] + NADP+ <=> Acetoacetyl-[acp] + NADPH + H+ (R04533, EC 1.1.1.100). Catalysed by 3-oxoacyl-[acyl-carrier protein] reductase: Acry_1259, Acry_1526, Acry_1641, Acry_1860.
3) (3R)-3-Hydroxybutanoyl-[acyl-carrier protein] <=> But-2-enoyl-[acyl-carrier protein]. (3R)-3-Hydroxybutanoyl-[acyl-carrier protein] <=> But-2-enoyl-[acyl-carrier protein] + H2O (R04428, EC 4.2.1.59). Catalysed by 3-hydroxyacyl-[acyl-carrier-protein] dehydratase: Acry_2447.
4) But-2-enoyl-[acyl-carrier protein] <=> Butyryl-[acp]. Butyryl-[acp] + NAD+ <=> But-2-enoyl-[acyl-carrier protein] + NADH + H+ (R04429, EC 1.3.1.9). Catalysed by enoyl-[acyl-carrier protein] reductase I: Acry_0830, Acry_3029; enoyl-[acyl-carrier protein] reductase II: Acry_1009. Alternatively: Butyryl-[acp] + NADP+ <=> But-2-enoyl-[acyl-carrier protein] + NADPH + H+ (R04430, EC 1.3.1.10). Catalysed by enoyl-[acyl-carrier protein] reductase I: Acry_0830, Acry_3029.
5) Butyryl-[acp] + Malonyl-[acyl-carrier protein] <=> 3-Oxohexanoyl-[acp]. Butyryl-[acp] + Malonyl-[acyl-carrier protein] <=> 3-Oxohexanoyl-[acp] + CO2 + Acyl-carrier protein (R04952, EC 2.3.1.179). Catalysed by 3-oxoacyl-[acyl-carrier-protein] synthase II: Acry_1528.
6) 3-Oxohexanoyl-[acp] <=> (3R)-3-Hydroxyhexanoyl-[acyl-carrier protein]. (3R)-3-Hydroxyhexanoyl-[acyl-carrier protein] + NADP+ <=> 3-Oxohexanoyl-[acp] + NADPH + H+ (R04953, EC 1.1.1.100). Catalysed by 3-oxoacyl-[acyl-carrier protein] reductase: Acry_1259, Acry_1526, Acry_1641, Acry_1860.
7) (3R)-3-Hydroxyhexanoyl-[acyl-carrier protein] <=> trans-Hex-2-enoyl-[acp]. (3R)-3-Hydroxyhexanoyl-[acyl-carrier protein] <=> trans-Hex-2-enoyl-[acp] + H2O (R04954, EC 4.2.1.59). Catalysed by 3-hydroxyacyl-[acyl-carrier-protein] dehydratase: Acry_2447.
8) trans-Hex-2-enoyl-[acp] <=> Hexanoyl-[acp]. Hexanoyl-[acp] + NAD+ <=> trans-Hex-2-enoyl-[acp] + NADH + H+ (R04955, EC 1.3.1.9). Catalysed by enoyl-[acyl-carrier protein] reductase I: Acry_0830, Acry_3029; enoyl-[acyl-carrier protein] reductase II: Acry_1009. Alternatively: Hexanoyl-[acp] + NADP+ <=> trans-Hex-2-enoyl-[acp] + NADPH + H+ (R04956, EC 1.3.1.10). Catalysed by enoyl-[acyl-carrier protein] reductase I: Acry_0830, Acry_3029.
9) Hexanoyl-[acp] + Malonyl-[acyl-carrier protein] <=> 3-Oxooctanoyl-[acp]. Hexanoyl-[acp] + Malonyl-[acyl-carrier protein] <=> 3-Oxooctanoyl-[acp] + CO2 + Acyl-carrier protein (R04957, EC 2.3.1.179). Catalysed by 3-oxoacyl-[acyl-carrier-protein] synthase II: Acry_1528.
10) 3-Oxooctanoyl-[acp] <=> (3R)-3-Hydroxyoctanoyl-[acyl-carrier protein]. (3R)-3-Hydroxyoctanoyl-[acyl-carrier protein] + NADP+ <=> 3-Oxooctanoyl-[acp] + NADPH + H+ (R04536, EC 1.1.1.100). Catalysed by 3-oxoacyl-[acyl-carrier protein] reductase: Acry_1259, Acry_1526, Acry_1641, Acry_1860.
11) (3R)-3-Hydroxyoctanoyl-[acyl-carrier protein] <=> trans-Oct-2-enoyl-[acp]. (3R)-3-Hydroxyoctanoyl-[acyl-carrier protein] <=> trans-Oct-2-enoyl-[acp] + H2O (R04537, EC 4.2.1.59). Catalysed by 3-hydroxyacyl-[acyl-carrier-protein] dehydratase: Acry_2447.
12) trans-Oct-2-enoyl-[acp] <=> Octanoyl-[acp]. Octanoyl-[acp] + NAD+ <=> trans-Oct-2-enoyl-[acp] + NADH + H+ (R04958, EC 1.3.1.9). Catalysed by enoyl-[acyl-carrier protein] reductase I: Acry_0830, Acry_3029; enoyl-[acyl-carrier protein] reductase II: Acry_1009. Alternatively: Octanoyl-[acp] + NADP+ <=> trans-Oct-2-enoyl-[acp] + NADPH + H+ (R04959, EC 1.3.1.10). Catalysed by enoyl-[acyl-carrier protein] reductase I: Acry_0830, Acry_3029.
13) Octanoyl-[acp] + Malonyl-[acyl-carrier protein] <=> 3-Oxodecanoyl-[acp]. Octanoyl-[acp] + Malonyl-[acyl-carrier protein] <=> 3-Oxodecanoyl-[acp] + CO2 + Acyl-carrier protein (R04960, EC 2.3.1.179). Catalysed by 3-oxoacyl-[acyl-carrier-protein] synthase II: Acry_1528.
14) 3-Oxodecanoyl-[acp] <=> (3R)-3-Hydroxydecanoyl-[acyl-carrier protein]. (3R)-3-Hydroxydecanoyl-[acyl-carrier protein] + NADP+ <=> 3-Oxodecanoyl-[acp] + NADPH (R04534, EC 1.1.1.100). Catalysed by 3-oxoacyl-[acyl-carrier protein] reductase: Acry_1259, Acry_1526, Acry_1641, Acry_1860.
15) (3R)-3-Hydroxydecanoyl-[acyl-carrier protein] <=> trans-Dec-2-enoyl-[acp]. (3R)-3-Hydroxydecanoyl-[acyl-carrier protein] <=> trans-Dec-2-enoyl-[acp] + H2O (R04535, EC 4.2.1.59). Catalysed by 3-hydroxyacyl-[acyl-carrier-protein] dehydratase: Acry_2447.
16) trans-Dec-2-enoyl-[acp] <=> Decanoyl-[acp]. Decanoyl-[acp] + NAD+ <=> trans-Dec-2-enoyl-[acp] + NADH + H+ (R04961, EC 1.3.1.9). Catalysed by enoyl-[acyl-carrier protein] reductase I: Acry_0830, Acry_3029; enoyl-[acyl-carrier protein] reductase II: Acry_1009. Alternatively: Decanoyl-[acp] + NADP+ <=> trans-Dec-2-enoyl-[acp] + NADPH + H+ (R04962, EC 1.3.1.10). Catalysed by enoyl-[acyl-carrier protein] reductase I: Acry_0830, Acry_3029.
17) Decanoyl-[acp] + Malonyl-[acyl-carrier protein] <=> 3-Oxododecanoyl-[acp]. Decanoyl-[acp] + Malonyl-[acyl-carrier protein] <=> 3-Oxododecanoyl-[acp] + CO2 + Acyl-carrier protein (R04963, EC 2.3.1.179). Catalysed by 3-oxoacyl-[acyl-carrier-protein] synthase II: Acry_1528.
18) 3-Oxododecanoyl-[acp] <=> (3R)-3-Hydroxydodecanoyl-[acyl-carrier protein]. (3R)-3-Hydroxydodecanoyl-[acyl-carrier protein] + NADP+ <=> 3-Oxododecanoyl-[acp] + NADPH + H+ (R04964, EC 1.1.1.100). Catalysed by 3-oxoacyl-[acyl-carrier protein] reductase: Acry_1259, Acry_1526, Acry_1641, Acry_1860.
19) (3R)-3-Hydroxydodecanoyl-[acyl-carrier protein] <=> trans-Dodec-2-enoyl-[acp]. (3R)-3-Hydroxydodecanoyl-[acyl-carrier protein] <=> trans-Dodec-2-enoyl-[acp] + H2O (R04965, EC 4.2.1.59). Catalysed by 3-hydroxyacyl-[acyl-carrier-protein] dehydratase: Acry_2447.
20) trans-Dodec-2-enoyl-[acp] <=> Dodecanoyl-[acyl-carrier protein]. Dodecanoyl-[acyl-carrier protein] + NAD+ <=> trans-Dodec-2-enoyl-[acp] + NADH + H+ (R04724, EC 1.3.1.9). Catalysed by enoyl-[acyl-carrier protein] reductase I: Acry_0830, Acry_3029; enoyl-[acyl-carrier protein] reductase II: Acry_1009. Alternatively: Dodecanoyl-[acyl-carrier protein] + NADP+ <=> trans-Dodec-2-enoyl-[acp] + NADPH + H+ (R04725, EC 1.3.1.10). Catalysed by enoyl-[acyl-carrier protein] reductase I: Acry_0830, Acry_3029.
21) Dodecanoyl-[acyl-carrier protein] + Malonyl-[acyl-carrier protein] <=> 3-Oxotetradecanoyl-[acp]. Dodecanoyl-[acyl-carrier protein] + Malonyl-[acyl-carrier protein] <=> 3-Oxotetradecanoyl-[acp] + CO2 + Acyl-carrier protein (R04726, EC 2.3.1.179). Catalysed by 3-oxoacyl-[acyl-carrier-protein] synthase II: Acry_1528.
22) 3-Oxotetradecanoyl-[acp] <=> (3R)-3-Hydroxytetradecanoyl-[acyl-carrier protein]. (3R)-3-Hydroxytetradecanoyl-[acyl-carrier protein] + NADP+ <=> 3-Oxotetradecanoyl-[acp] + NADPH + H+ (R04566, EC 1.1.1.100). Catalysed by 3-oxoacyl-[acyl-carrier protein] reductase: Acry_1259, Acry_1526, Acry_1641, Acry_1860.
23) (3R)-3-Hydroxytetradecanoyl-[acyl-carrier protein] <=> trans-Tetradec-2-enoyl-[acp]. (3R)-3-Hydroxytetradecanoyl-[acyl-carrier protein] <=> trans-Tetradec-2-enoyl-[acp] + H2O (R04568, EC 4.2.1.59). Catalysed by 3-hydroxyacyl-[acyl-carrier-protein] dehydratase: Acry_2447.
24) trans-Tetradec-2-enoyl-[acp] <=> Tetradecanoyl-[acp]. Tetradecanoyl-[acp] + NAD+ <=> trans-Tetradec-2-enoyl-[acp] + NADH + H+ (R04966, EC 1.3.1.9). Catalysed by enoyl-[acyl-carrier protein] reductase I: Acry_0830, Acry_3029; enoyl-[acyl-carrier protein] reductase II: Acry_1009. Alternatively: Tetradecanoyl-[acp] + NADP+ <=> trans-Tetradec-2-enoyl-[acp] + NADPH + H+ (R04967, EC 1.3.1.10). Catalysed by enoyl-[acyl-carrier protein] reductase I: Acry_0830, Acry_3029.
25) Tetradecanoyl-[acp] + Malonyl-[acyl-carrier protein] <=> 3-Oxohexadecanoyl-[acp]. Tetradecanoyl-[acp] + Malonyl-[acyl-carrier protein] <=> 3-Oxohexadecanoyl-[acp] + CO2 + Acyl-carrier protein (R04968, EC 2.3.1.179). Catalysed by 3-oxoacyl-[acyl-carrier-protein] synthase II: Acry_1528.
26) 3-Oxohexadecanoyl-[acp] <=> (3R)-3-Hydroxypalmitoyl-[acyl-carrier protein]. (3R)-3-Hydroxypalmitoyl-[acyl-carrier protein] + NADP+ <=> 3-Oxohexadecanoyl-[acp] + NADPH + H+ (R04543, EC 1.1.1.100). Catalysed by 3-oxoacyl-[acyl-carrier protein] reductase: Acry_1259, Acry_1526, Acry_1641, Acry_1860.
27) (3R)-3-Hydroxypalmitoyl-[acyl-carrier protein] <=> trans-Hexadec-2-enoyl-[acp]. (3R)-3-Hydroxypalmitoyl-[acyl-carrier protein] <=> trans-Hexadec-2-enoyl-[acp] + H2O (R04544, EC 4.2.1.59). Catalysed by 3-hydroxyacyl-[acyl-carrier-protein] dehydratase: Acry_2447.
28) trans-Hexadec-2-enoyl-[acp] <=> Hexadecanoyl-[acp]. Hexadecanoyl-[acp] + NAD+ <=> trans-Hexadec-2-enoyl-[acp] + NADH + H+ (R04969, EC 1.3.1.9). Catalysed by enoyl-[acyl-carrier protein] reductase I: Acry_0830, Acry_3029; enoyl-[acyl-carrier protein] reductase II: Acry_1009. Alternatively: Hexadecanoyl-[acp] + NADP+ <=> trans-Hexadec-2-enoyl-[acp] + NADPH + H+ (R04970, EC 1.3.1.10). Catalysed by enoyl-[acyl-carrier protein] reductase I: Acry_0830, Acry_3029.

beta-Oxidation (module M00087, complete in this genome):
1) Palmitoyl-CoA <=> trans-Hexadec-2-enoyl-CoA. Palmitoyl-CoA + FAD <=> trans-Hexadec-2-enoyl-CoA + FADH2 (R01279, EC 1.3.8.7, 1.3.99.-). Catalysed by acyl-CoA dehydrogenase: Acry_2113, Acry_2577; acyl-CoA dehydrogenase: Acry_1260.
2) trans-Hexadec-2-enoyl-CoA <=> (S)-3-Hydroxyhexadecanoyl-CoA. (S)-3-Hydroxyhexadecanoyl-CoA <=> trans-Hexadec-2-enoyl-CoA + H2O (R04738, EC 4.2.1.17). Catalysed by enoyl-CoA hydratase: Acry_1450.
3) (S)-3-Hydroxyhexadecanoyl-CoA <=> 3-Oxopalmitoyl-CoA. (S)-3-Hydroxyhexadecanoyl-CoA + NAD+ <=> 3-Oxopalmitoyl-CoA + NADH + H+ (R04737, EC 1.1.1.35). Catalysed by 3-hydroxyacyl-CoA dehydrogenase: Acry_0006, Acry_0255.
4) 3-Oxopalmitoyl-CoA <=> Tetradecanoyl-CoA + Acetyl-CoA. Tetradecanoyl-CoA + Acetyl-CoA <=> CoA + 3-Oxopalmitoyl-CoA (R03991, EC 2.3.1.16). Catalysed by acetyl-CoA acyltransferase: Acry_1576, Acry_0005.
5) Tetradecanoyl-CoA <=> trans-Tetradec-2-enoyl-CoA. Tetradecanoyl-CoA + FAD <=> trans-Tetradec-2-enoyl-CoA + FADH2 (R03990, EC 1.3.8.7, 1.3.99.-). Catalysed by acyl-CoA dehydrogenase: Acry_2113, Acry_2577; acyl-CoA dehydrogenase: Acry_1260.
6) trans-Tetradec-2-enoyl-CoA <=> (S)-3-Hydroxytetradecanoyl-CoA. (S)-3-Hydroxytetradecanoyl-CoA <=> trans-Tetradec-2-enoyl-CoA + H2O (R04740, EC 4.2.1.17). Catalysed by enoyl-CoA hydratase: Acry_1450.
7) (S)-3-Hydroxytetradecanoyl-CoA <=> 3-Oxotetradecanoyl-CoA. (S)-3-Hydroxytetradecanoyl-CoA + NAD+ <=> 3-Oxotetradecanoyl-CoA + NADH (R04739, EC 1.1.1.35). Catalysed by 3-hydroxyacyl-CoA dehydrogenase: Acry_0006, Acry_0255.
8) 3-Oxotetradecanoyl-CoA <=> Lauroyl-CoA + Acetyl-CoA. Lauroyl-CoA + Acetyl-CoA <=> CoA + 3-Oxotetradecanoyl-CoA (R03858, EC 2.3.1.16). Catalysed by acetyl-CoA acyltransferase: Acry_1576, Acry_0005.
9) Lauroyl-CoA <=> 2-trans-Dodecenoyl-CoA. Lauroyl-CoA + FAD <=> 2-trans-Dodecenoyl-CoA + FADH2 (R03857, EC 1.3.8.7, 1.3.99.-). Catalysed by acyl-CoA dehydrogenase: Acry_2113, Acry_2577; acyl-CoA dehydrogenase: Acry_1260.
10) 2-trans-Dodecenoyl-CoA <=> (S)-3-Hydroxydodecanoyl-CoA. (S)-3-Hydroxydodecanoyl-CoA <=> 2-trans-Dodecenoyl-CoA + H2O (R04170, EC 4.2.1.17). Catalysed by enoyl-CoA hydratase: Acry_1450.
11) (S)-3-Hydroxydodecanoyl-CoA <=> 3-Oxododecanoyl-CoA. (S)-3-Hydroxydodecanoyl-CoA + NAD+ <=> 3-Oxododecanoyl-CoA + NADH + H+ (R04741, EC 1.1.1.35). Catalysed by 3-hydroxyacyl-CoA dehydrogenase: Acry_0006, Acry_0255.
12) 3-Oxododecanoyl-CoA <=> Decanoyl-CoA + Acetyl-CoA. Decanoyl-CoA + Acetyl-CoA <=> CoA + 3-Oxododecanoyl-CoA (R04742, EC 2.3.1.16). Catalysed by acetyl-CoA acyltransferase: Acry_1576, Acry_0005.
13) Decanoyl-CoA <=> trans-Dec-2-enoyl-CoA. Decanoyl-CoA + FAD <=> trans-Dec-2-enoyl-CoA + FADH2 (R04754, EC 1.3.8.7, 1.3.99.-). Catalysed by acyl-CoA dehydrogenase: Acry_2113, Acry_2577; acyl-CoA dehydrogenase: Acry_1260.
14) trans-Dec-2-enoyl-CoA <=> (S)-Hydroxydecanoyl-CoA. (S)-Hydroxydecanoyl-CoA <=> trans-Dec-2-enoyl-CoA + H2O (R04744, EC 4.2.1.17). Catalysed by enoyl-CoA hydratase: Acry_1450.
15) (S)-Hydroxydecanoyl-CoA <=> 3-Oxodecanoyl-CoA. (S)-Hydroxydecanoyl-CoA + NAD+ <=> 3-Oxodecanoyl-CoA + NADH + H+ (R04743, EC 1.1.1.35). Catalysed by 3-hydroxyacyl-CoA dehydrogenase: Acry_0006, Acry_0255.
16) 3-Oxodecanoyl-CoA <=> Octanoyl-CoA + Acetyl-CoA. Octanoyl-CoA + Acetyl-CoA <=> CoA + 3-Oxodecanoyl-CoA (R03778, EC 2.3.1.16). Catalysed by acetyl-CoA acyltransferase: Acry_1576, Acry_0005.
17) Octanoyl-CoA <=> trans-Oct-2-enoyl-CoA. Octanoyl-CoA + FAD <=> trans-Oct-2-enoyl-CoA + FADH2 (R03777, EC 1.3.8.7, 1.3.99.-). Catalysed by acyl-CoA dehydrogenase: Acry_2113, Acry_2577; acyl-CoA dehydrogenase: Acry_1260.
18) trans-Oct-2-enoyl-CoA <=> (S)-3-Hydroxyoctanoyl-CoA. (S)-3-Hydroxyoctanoyl-CoA <=> trans-Oct-2-enoyl-CoA + H2O (R04746, EC 4.2.1.17). Catalysed by enoyl-CoA hydratase: Acry_1450.
19) (S)-3-Hydroxyoctanoyl-CoA <=> 3-Oxooctanoyl-CoA. (S)-3-Hydroxyoctanoyl-CoA + NAD+ <=> 3-Oxooctanoyl-CoA + NADH + H+ (R04745, EC 1.1.1.35). Catalysed by 3-hydroxyacyl-CoA dehydrogenase: Acry_0006, Acry_0255.
20) 3-Oxooctanoyl-CoA <=> Hexanoyl-CoA + Acetyl-CoA. Hexanoyl-CoA + Acetyl-CoA <=> CoA + 3-Oxooctanoyl-CoA (R04747, EC 2.3.1.16). Catalysed by acetyl-CoA acyltransferase: Acry_1576, Acry_0005.
21) Hexanoyl-CoA <=> trans-Hex-2-enoyl-CoA. Hexanoyl-CoA + FAD <=> trans-Hex-2-enoyl-CoA + FADH2 (R04751, EC 1.3.8.7, 1.3.99.-). Catalysed by acyl-CoA dehydrogenase: Acry_2113, Acry_2577; acyl-CoA dehydrogenase: Acry_1260.
22) trans-Hex-2-enoyl-CoA <=> (S)-Hydroxyhexanoyl-CoA. (S)-Hydroxyhexanoyl-CoA <=> trans-Hex-2-enoyl-CoA + H2O (R04749, EC 4.2.1.17). Catalysed by enoyl-CoA hydratase: Acry_1450.
23) (S)-Hydroxyhexanoyl-CoA <=> 3-Oxohexanoyl-CoA. (S)-Hydroxyhexanoyl-CoA + NAD+ <=> 3-Oxohexanoyl-CoA + NADH + H+ (R04748, EC 1.1.1.35). Catalysed by 3-hydroxyacyl-CoA dehydrogenase: Acry_0006, Acry_0255.
24) 3-Oxohexanoyl-CoA <=> Butanoyl-CoA + Acetyl-CoA. Acetyl-CoA + Butanoyl-CoA <=> CoA + 3-Oxohexanoyl-CoA (R01177, EC 2.3.1.16, 2.3.1.9). Catalysed by acetyl-CoA C-acetyltransferase: Acry_1257, Acry_1576, Acry_2256, Acry_2397; acetyl-CoA acyltransferase: Acry_1576, Acry_0005.
25) Butanoyl-CoA <=> Crotonoyl-CoA. Butanoyl-CoA + FAD <=> FADH2 + Crotonoyl-CoA (R01175, EC 1.3.8.7, 1.3.99.-). Catalysed by acyl-CoA dehydrogenase: Acry_2113, Acry_2577; acyl-CoA dehydrogenase: Acry_1260.
26) Crotonoyl-CoA <=> (S)-3-Hydroxybutanoyl-CoA. (S)-3-Hydroxybutanoyl-CoA <=> Crotonoyl-CoA + H2O (R03026, EC 4.2.1.17). Catalysed by enoyl-CoA hydratase: Acry_1450.
27) (S)-3-Hydroxybutanoyl-CoA <=> Acetoacetyl-CoA. (S)-3-Hydroxybutanoyl-CoA + NAD+ <=> Acetoacetyl-CoA + NADH + H+ (R01975, EC 1.1.1.35). Catalysed by 3-hydroxyacyl-CoA dehydrogenase: Acry_0006, Acry_0255.
28) Acetoacetyl-CoA <=> Acetyl-CoA. 2 Acetyl-CoA <=> CoA + Acetoacetyl-CoA (R00238, EC 2.3.1.16, 2.3.1.9). Catalysed by acetyl-CoA C-acetyltransferase: Acry_1257, Acry_1576, Acry_2256, Acry_2397; acetyl-CoA acyltransferase: Acry_1576, Acry_0005.

Reductive pentose phosphate cycle (Calvin cycle) (module M00165, complete in this genome):
1) CO2 + D-Ribulose 1,5-bisphosphate <=> 3-Phospho-D-glycerate. D-Ribulose 1,5-bisphosphate + CO2 + H2O <=> 2 3-Phospho-D-glycerate (R00024, EC 4.1.1.39). Catalysed by ribulose-bisphosphate carboxylase large chain: Acry_0824; ribulose-bisphosphate carboxylase small chain: Acry_0825.
2) 3-Phospho-D-glycerate <=> 3-Phospho-D-glyceroyl phosphate. ATP + 3-Phospho-D-glycerate <=> ADP + 3-Phospho-D-glyceroyl phosphate (R01512, EC 2.7.2.3). Catalysed by phosphoglycerate kinase: Acry_1222.
3) 3-Phospho-D-glyceroyl phosphate <=> D-Glyceraldehyde 3-phosphate. D-Glyceraldehyde 3-phosphate + Orthophosphate + NAD+ <=> 3-Phospho-D-glyceroyl phosphate + NADH + H+ (R01061, EC 1.2.1.12). Catalysed by glyceraldehyde 3-phosphate dehydrogenase (phosphorylating): Acry_1221.
4) D-Glyceraldehyde 3-phosphate <=> Glycerone phosphate (R01015, EC 5.3.1.1). Catalysed by triosephosphate isomerase (TIM): Acry_1236.
5) D-Glyceraldehyde 3-phosphate + Glycerone phosphate <=> D-Fructose 1,6-bisphosphate. D-Fructose 1,6-bisphosphate <=> Glycerone phosphate + D-Glyceraldehyde 3-phosphate (R01068, EC 4.1.2.13). Catalysed by fructose-bisphosphate aldolase, class II: Acry_0823; fructose-bisphosphate aldolase, class I: Acry_0380.
6) D-Fructose 1,6-bisphosphate <=> D-Fructose 6-phosphate. D-Fructose 1,6-bisphosphate + H2O <=> D-Fructose 6-phosphate + Orthophosphate (R00762, EC 3.1.3.11). Catalysed by fructose-1,6-bisphosphatase I: Acry_0821; fructose-1,6-bisphosphatase II / sedoheptulose-1,7-bisphosphatase: Acry_1297.
7) D-Fructose 6-phosphate + D-Glyceraldehyde 3-phosphate <=> D-Erythrose 4-phosphate + D-Xylulose 5-phosphate (R01067, EC 2.2.1.1). Catalysed by transketolase: Acry_0717, Acry_0718, Acry_1220.
8) D-Erythrose 4-phosphate + Glycerone phosphate <=> Sedoheptulose 1,7-bisphosphate. Sedoheptulose 1,7-bisphosphate <=> Glycerone phosphate + D-Erythrose 4-phosphate (R01829, EC 4.1.2.13). Catalysed by fructose-bisphosphate aldolase, class II: Acry_0823; fructose-bisphosphate aldolase, class I: Acry_0380.
9) From the product of step 7: D-Erythrose 4-phosphate + D-Fructose 6-phosphate <=> Sedoheptulose 7-phosphate + D-Glyceraldehyde 3-phosphate. Sedoheptulose 7-phosphate + D-Glyceraldehyde 3-phosphate <=> D-Erythrose 4-phosphate + D-Fructose 6-phosphate (R08575, EC 2.2.1.2). Catalysed by transaldolase / glucose-6-phosphate isomerase: Acry_1277.
10) From the product of step 8: Sedoheptulose 1,7-bisphosphate <=> Sedoheptulose 7-phosphate. Sedoheptulose 1,7-bisphosphate + H2O <=> Sedoheptulose 7-phosphate + Orthophosphate (R01845, EC 3.1.3.11, 3.1.3.37). Catalysed by fructose-1,6-bisphosphatase II / sedoheptulose-1,7-bisphosphatase: Acry_1297.
11) Sedoheptulose 7-phosphate + D-Glyceraldehyde 3-phosphate <=> D-Ribose 5-phosphate + D-Xylulose 5-phosphate (R01641, EC 2.2.1.1). Catalysed by transketolase: Acry_0717, Acry_0718, Acry_1220.
12) D-Ribose 5-phosphate <=> D-Ribulose 5-phosphate (R01056, EC 5.3.1.6). Catalysed by ribose 5-phosphate isomerase A: Acry_1272; ribose 5-phosphate isomerase B: Acry_2124.
13) From the product of step 11: D-Xylulose 5-phosphate <=> D-Ribulose 5-phosphate. D-Ribulose 5-phosphate <=> D-Xylulose 5-phosphate (R01529, EC 5.1.3.1). Catalysed by ribulose-phosphate 3-epimerase: Acry_0022, Acry_0827.
14) D-Ribulose 5-phosphate <=> D-Ribulose 1,5-bisphosphate. ATP + D-Ribulose 5-phosphate <=> ADP + D-Ribulose 1,5-bisphosphate (R01523, EC 2.7.1.19). Catalysed by phosphoribulokinase: Acry_0822.

Citrate cycle (TCA cycle, Krebs cycle) (module M00009, complete in this genome):
1) Acetyl-CoA + Oxaloacetate <=> Citrate. Citrate + CoA <=> Acetyl-CoA + H2O + Oxaloacetate (R00351, EC 2.3.3.1, 2.3.3.5). Catalysed by citrate synthase: Acry_1731; 2-methylcitrate synthase: Acry_0621.
2) Citrate <=> Isocitrate. Citrate <=> cis-Aconitate + H2O (R01325, EC 4.2.1.3). Catalysed by aconitate hydratase: Acry_0212. Then: Isocitrate <=> cis-Aconitate + H2O (R01900, EC 4.2.1.3). Catalysed by aconitate hydratase: Acry_0212. Alternatively: Citrate <=> Isocitrate (R01324, EC 4.2.1.3). Catalysed by aconitate hydratase: Acry_0212.
3) Isocitrate <=> 2-Oxoglutarate. Isocitrate + NADP+ <=> Oxalosuccinate + NADPH + H+ (R01899, EC 1.1.1.42). Catalysed by isocitrate dehydrogenase: Acry_0565, Acry_2029. Then: Oxalosuccinate <=> 2-Oxoglutarate + CO2 (R00268, EC 1.1.1.42). Catalysed by isocitrate dehydrogenase: Acry_0565, Acry_2029. Alternatively: Isocitrate + NADP+ <=> 2-Oxoglutarate + CO2 + NADPH + H+ (R00267, EC 1.1.1.42). Catalysed by isocitrate dehydrogenase: Acry_0565, Acry_2029.
4) 2-Oxoglutarate + Enzyme N6-(lipoyl)lysine => [Dihydrolipoyllysine-residue succinyltransferase] S-succinyldihydrolipoyllysine. 2-Oxoglutarate + Thiamin diphosphate <=> 3-Carboxy-1-hydroxypropyl-ThPP + CO2 (R00621, EC 1.2.4.2). Catalysed by 2-oxoglutarate dehydrogenase E1 component: Acry_1623. Then: 3-Carboxy-1-hydroxypropyl-ThPP + Enzyme N6-(lipoyl)lysine <=> [Dihydrolipoyllysine-residue succinyltransferase] S-succinyldihydrolipoyllysine + Thiamin diphosphate (R03316, EC 1.2.4.2). Catalysed by 2-oxoglutarate dehydrogenase E1 component: Acry_1623. Alternatively: 2-Oxoglutarate + Enzyme N6-(lipoyl)lysine <=> [Dihydrolipoyllysine-residue succinyltransferase] S-succinyldihydrolipoyllysine + CO2 (R01700, EC 1.2.4.2). Catalysed by 2-oxoglutarate dehydrogenase E1 component: Acry_1623.
5) [Dihydrolipoyllysine-residue succinyltransferase] S-succinyldihydrolipoyllysine => Succinyl-CoA + Enzyme N6-(dihydrolipoyl)lysine. Succinyl-CoA + Enzyme N6-(dihydrolipoyl)lysine <=> CoA + [Dihydrolipoyllysine-residue succinyltransferase] S-succinyldihydrolipoyllysine (R02570, EC 2.3.1.61). Catalysed by 2-oxoglutarate dehydrogenase E2 component (dihydrolipoamide succinyltransferase): Acry_1622.
6) Enzyme N6-(dihydrolipoyl)lysine <=> Enzyme N6-(lipoyl)lysine. Enzyme N6-(dihydrolipoyl)lysine + NAD+ <=> Enzyme N6-(lipoyl)lysine + NADH + H+ (R07618, EC 1.8.1.4). Catalysed by dihydrolipoyl dehydrogenase: Acry_1621, Acry_2823.
7) Succinyl-CoA <=> Succinate. ATP + Succinate + CoA <=> ADP + Orthophosphate + Succinyl-CoA (R00405, EC 6.2.1.5). Catalysed by succinyl-CoA synthetase alpha subunit: Acry_1624; succinyl-CoA synthetase beta subunit: Acry_1625. Alternatively: Succinyl-CoA + Acetate <=> Acetyl-CoA + Succinate (R10343, EC 2.8.3.18). Catalysed by succinyl-CoA:acetate CoA-transferase: Acry_1436.
8) Succinate <=> Fumarate. Quinone + Succinate <=> Hydroquinone + Fumarate (R02164, EC 1.3.5.1). Catalysed by succinate dehydrogenase flavoprotein subunit: Acry_1881; succinate dehydrogenase iron-sulfur subunit: Acry_1882; succinate dehydrogenase cytochrome b subunit: Acry_1879; succinate dehydrogenase membrane anchor subunit: Acry_1880.
9) Fumarate <=> (S)-Malate. (S)-Malate <=> Fumarate + H2O (R01082, EC 4.2.1.2). Catalysed by fumarate hydratase, class I: Acry_1337; fumarate hydratase, class II: Acry_1440.
10) (S)-Malate <=> Oxaloacetate. (S)-Malate + NAD+ <=> Oxaloacetate + NADH + H+ (R00342, EC 1.1.1.37). Catalysed by malate dehydrogenase: Acry_3063.

Pentose phosphate pathway (Pentose phosphate cycle) (module M00004, complete in this genome):
1) beta-D-Glucose 6-phosphate <=> D-Glucono-1,5-lactone 6-phosphate. beta-D-Glucose 6-phosphate + NADP+ <=> D-Glucono-1,5-lactone 6-phosphate + NADPH + H+ (R02736, EC 1.1.1.363, 1.1.1.49). Catalysed by glucose-6-phosphate 1-dehydrogenase: Acry_0465, Acry_1275. Alternatively: beta-D-Glucose 6-phosphate + NAD+ <=> D-Glucono-1,5-lactone 6-phosphate + NADH + H+ (R10907, EC 1.1.1.363). Catalysed by glucose-6-phosphate 1-dehydrogenase: Acry_0465, Acry_1275.
2) D-Glucono-1,5-lactone 6-phosphate <=> 6-Phospho-D-gluconate. D-Glucono-1,5-lactone 6-phosphate + H2O <=> 6-Phospho-D-gluconate (R02035, EC 3.1.1.31). Catalysed by 6-phosphogluconolactonase: Acry_1273.
3) 6-Phospho-D-gluconate <=> D-Ribulose 5-phosphate. 6-Phospho-D-gluconate + NADP+ <=> D-Ribulose 5-phosphate + CO2 + NADPH + H+ (R01528, EC 1.1.1.44). Catalysed by 6-phosphogluconate dehydrogenase: Acry_1276. Alternatively: 6-Phospho-D-gluconate + NAD+ <=> D-Ribulose 5-phosphate + CO2 + NADH + H+ (R10221, EC 1.1.1.343). Catalysed by 6-phosphogluconate dehydrogenase: Acry_1276.
4) D-Ribulose 5-phosphate <=> D-Xylulose 5-phosphate. Reaction R01529 (Acry_0022, Acry_0827), as in step 13 of module M00165.
5) From the product of step 3: D-Ribulose 5-phosphate <=> D-Ribose 5-phosphate. Reaction R01056 (Acry_1272, Acry_2124), as in step 12 of module M00165.
6) D-Ribose 5-phosphate + D-Xylulose 5-phosphate <=> Sedoheptulose 7-phosphate + D-Glyceraldehyde 3-phosphate. Reaction R01641 (Acry_0717, Acry_0718, Acry_1220), as in step 11 of module M00165.
7) Sedoheptulose 7-phosphate + D-Glyceraldehyde 3-phosphate <=> D-Erythrose 4-phosphate + D-Fructose 6-phosphate. Reaction R08575 (Acry_1277), as in step 9 of module M00165.
8) D-Erythrose 4-phosphate + D-Xylulose 5-phosphate <=> D-Fructose 6-phosphate + D-Glyceraldehyde 3-phosphate. Reaction R01067 (Acry_0717, Acry_0718, Acry_1220), as in step 7 of module M00165.
9) D-Fructose 6-phosphate <=> alpha-D-Glucose 6-phosphate. alpha-D-Glucose 6-phosphate <=> D-Fructose 6-phosphate (R13199, EC 5.3.1.9). Catalysed by transaldolase / glucose-6-phosphate isomerase: Acry_1277.
10) alpha-D-Glucose 6-phosphate <=> beta-D-Glucose 6-phosphate (R02739, EC 5.3.1.9). Catalysed by transaldolase / glucose-6-phosphate isomerase: Acry_1277.

Valine/isoleucine biosynthesis, pyruvate => valine / 2-oxobutanoate => isoleucine (module M00019, complete in this genome):
1) Pyruvate <=> (S)-2-Acetolactate. (S)-2-Acetolactate + CO2 <=> 2 Pyruvate (R00226, EC 2.2.1.6). Catalysed by acetolactate synthase I/II/III large subunit: Acry_2833, Acry_2860; acetolactate synthase I/III small subunit: Acry_2832.
2) (S)-2-Acetolactate <=> 3-Hydroxy-3-methyl-2-oxobutanoic acid (R05071, EC 1.1.1.86). Catalysed by ketol-acid reductoisomerase: Acry_2559.
3) 3-Hydroxy-3-methyl-2-oxobutanoic acid => (R)-2,3-Dihydroxy-3-methylbutanoate. (R)-2,3-Dihydroxy-3-methylbutanoate + NADP+ <=> 3-Hydroxy-3-methyl-2-oxobutanoic acid + NADPH + H+ (R04440, EC 1.1.1.86). Catalysed by ketol-acid reductoisomerase: Acry_2559.
Alternative to steps 2-3: (S)-2-Acetolactate => (R)-2,3-Dihydroxy-3-methylbutanoate. (R)-2,3-Dihydroxy-3-methylbutanoate + NADP+ <=> (S)-2-Acetolactate + NADPH + H+ (R04439, EC 1.1.1.86). Catalysed by ketol-acid reductoisomerase: Acry_2559.
4) (R)-2,3-Dihydroxy-3-methylbutanoate <=> 3-Methyl-2-oxobutanoic acid. (R)-2,3-Dihydroxy-3-methylbutanoate <=> 3-Methyl-2-oxobutanoic acid + H2O (R04441, EC 4.2.1.9). Catalysed by dihydroxy-acid dehydratase: Acry_1046.
5) 3-Methyl-2-oxobutanoic acid <=> L-Valine. L-Valine + 2-Oxoglutarate <=> 3-Methyl-2-oxobutanoic acid + L-Glutamate (R01214, EC 2.6.1.42). Catalysed by branched-chain amino acid aminotransferase: Acry_0850.
6) New starting compound: 2-Oxobutanoate <=> (S)-2-Aceto-2-hydroxybutanoate. Pyruvate + 2-Oxobutanoate <=> (S)-2-Aceto-2-hydroxybutanoate + CO2 (R08648, EC 2.2.1.6). Catalysed by acetolactate synthase I/II/III large subunit: Acry_2833, Acry_2860; acetolactate synthase I/III small subunit: Acry_2832.
7) (S)-2-Aceto-2-hydroxybutanoate <=> (R)-3-Hydroxy-3-methyl-2-oxopentanoate (R05069, EC 1.1.1.86). Catalysed by ketol-acid reductoisomerase: Acry_2559.
8) (R)-3-Hydroxy-3-methyl-2-oxopentanoate => (R)-2,3-Dihydroxy-3-methylpentanoate. (R)-2,3-Dihydroxy-3-methylpentanoate + NADP+ <=> (R)-3-Hydroxy-3-methyl-2-oxopentanoate + NADPH + H+ (R05068, EC 1.1.1.86). Catalysed by ketol-acid reductoisomerase: Acry_2559.
9) (R)-2,3-Dihydroxy-3-methylpentanoate <=> (S)-3-Methyl-2-oxopentanoic acid. (R)-2,3-Dihydroxy-3-methylpentanoate <=> (S)-3-Methyl-2-oxopentanoic acid + H2O (R05070, EC 4.2.1.9). Catalysed by dihydroxy-acid dehydratase: Acry_1046.
10) (S)-3-Methyl-2-oxopentanoic acid <=> L-Isoleucine. L-Isoleucine + 2-Oxoglutarate <=> (S)-3-Methyl-2-oxopentanoic acid + L-Glutamate (R02199, EC 2.6.1.42). Catalysed by branched-chain amino acid aminotransferase: Acry_0850.

De novo purine biosynthesis, PRPP + glutamine => IMP (module M00048, complete in this genome):
1) 5-Phospho-alpha-D-ribose 1-diphosphate + L-Glutamine <=> 5-Phosphoribosylamine. 5-Phosphoribosylamine + Diphosphate + L-Glutamate <=> L-Glutamine + 5-Phospho-alpha-D-ribose 1-diphosphate + H2O (R01072, EC 2.4.2.14). Catalysed by amidophosphoribosyltransferase: Acry_0405.
2) 5-Phosphoribosylamine <=> 5'-Phosphoribosylglycinamide. ATP + 5-Phosphoribosylamine + Glycine <=> ADP + Orthophosphate + 5'-Phosphoribosylglycinamide (R04144, EC 6.3.4.13). Catalysed by phosphoribosylamine---glycine ligase: Acry_1330.
3) 5'-Phosphoribosylglycinamide <=> 5'-Phosphoribosyl-N-formylglycinamide. 10-Formyltetrahydrofolate + 5'-Phosphoribosylglycinamide <=> Tetrahydrofolate + 5'-Phosphoribosyl-N-formylglycinamide (R04325, EC 2.1.2.2). Catalysed by phosphoribosylglycinamide formyltransferase 1: Acry_2538.
4) 5'-Phosphoribosyl-N-formylglycinamide <=> 2-(Formamido)-N1-(5'-phosphoribosyl)acetamidine. ATP + 5'-Phosphoribosyl-N-formylglycinamide + L-Glutamine + H2O <=> ADP + Orthophosphate + 2-(Formamido)-N1-(5'-phosphoribosyl)acetamidine + L-Glutamate (R04463, EC 6.3.5.3). Catalysed by phosphoribosylformylglycinamidine synthase subunit PurS: Acry_0392; phosphoribosylformylglycinamidine synthase subunit PurQ / glutaminase: Acry_2664; phosphoribosylformylglycinamidine synthase subunit PurL: Acry_2665.
5) 2-(Formamido)-N1-(5'-phosphoribosyl)acetamidine <=> Aminoimidazole ribotide. ATP + 2-(Formamido)-N1-(5'-phosphoribosyl)acetamidine <=> ADP + Orthophosphate + Aminoimidazole ribotide (R04208, EC 6.3.3.1). Catalysed by phosphoribosylformylglycinamidine cyclo-ligase: Acry_2537.
6) Aminoimidazole ribotide <=> 5-Carboxyamino-1-(5-phospho-D-ribosyl)imidazole. ATP + Aminoimidazole ribotide + HCO3- <=> ADP + Orthophosphate + 5-Carboxyamino-1-(5-phospho-D-ribosyl)imidazole (R07404, EC 6.3.4.18). Catalysed by 5-(carboxyamino)imidazole ribonucleotide synthase: Acry_1610.
7) 5-Carboxyamino-1-(5-phospho-D-ribosyl)imidazole <=> 1-(5-Phospho-D-ribosyl)-5-amino-4-imidazolecarboxylate (R07405, EC 5.4.99.18). Catalysed by 5-(carboxyamino)imidazole ribonucleotide mutase: Acry_1609.
